One subsystem of EMBL GEMs Cellulosimicrobium cellulans JZ5, a genome-scale metabolic model of Cellulosimicrobium cellulans JZ5: 3 reactions and 1 gene.
The model file names no subsystems; reactions are grouped by the subsystem or pathway that their identifiers have in BiGG, VMH, KEGG or MetaCyc, so a group may be only a fragment of its pathway.

reaction | equation | compartment | EC | gene rule | PMID
D-galactarte transport via proton symport, reversible | D-Galactarate [extracellular space] + H+ [extracellular space] <=> D-Galactarate [cytosol] + H+ [cytosol] | several | - | - | -
D-glucarate transport via proton symport, reversible | D-Glucarate [extracellular space] + H+ [extracellular space] <=> D-Glucarate [cytosol] + H+ [cytosol] | several | - | - | -
4-aminobutyrate/glutamate antiport | 4-Aminobutanoate [cytosol] + L-Glutamate [extracellular space] <=> L-Glutamate [cytosol] + 4-Aminobutanoate [extracellular space] | several | - | WP_083259887.1 | -

Subsystem: Putative Transporters